Fatty acid synthesis in Edwardsiella tarda DT
Subsystem of AGORA2 Edwardsiella tarda DT, a genome-scale metabolic model of Edwardsiella tarda DT, version 2.01. It holds 106 reactions and 8 genes.

reaction | equation | compartment | EC | gene rule | PMID
FACOAL140i: Fatty-Acid- Coenzyme A Ligase (Tetradecanoate) | ATP + Coenzyme A + tetradecanoate (n-C14:0) → AMP + Diphosphate + Tetradecanoyl-CoA (n-C14:0CoA) | cytosol | 6.2.1.3 | ETDT_RS05890 or ETDT_RS09955 or WP_035604998.1 | -
FACOAL160i: C160 Fatty Acid Activation | ATP + Coenzyme A + Hexadecanoate (n-C16:0) → AMP + Palmitoyl-CoA (n-C16:0CoA) + Diphosphate | cytosol | 6.2.1.3 | WP_035604998.1 or ETDT_RS05890 or ETDT_RS09955 | -
FACOAL161: Fatty-Acid- Coenzyme A Ligase (Hexadecenoate) | ATP + Coenzyme A + Hexadecenoate (n-C16:1) ⇌ AMP + Hexadecenoyl-CoA (n-C16:1CoA) + Diphosphate | cytosol | - | ETDT_RS09955 or ETDT_RS05890 or WP_035604998.1 | -
FACOAL180i: C180 Fatty Acid Activation | ATP + Coenzyme A + octadecanoate (n-C18:0) → AMP + Diphosphate + Stearoyl-CoA (n-C18:0CoA) | cytosol | 6.2.1.3 | WP_035604998.1 or ETDT_RS05890 or ETDT_RS09955 | -
FACOAL181i: C181 Fatty Acid Activation | ATP + Coenzyme A + octadecenoate (n-C18:1) → AMP + Octadecenoyl-CoA (n-C18:1CoA) + Diphosphate | cytosol | 6.2.1.3 | ETDT_RS05890 or ETDT_RS09955 or WP_035604998.1 | -
FACOALAI15: fatty-acid--CoA ligase (ANTEISO15) | ATP + Coenzyme A + Fatty acid (Anteiso-C15:0) ⇌ fa4coa,Anteiso-C15:0 CoA Anteisopentadecanoyl-CoA + AMP + Diphosphate | cytosol | 6.2.1.3 | WP_035604998.1 or ETDT_RS05890 or ETDT_RS09955 | -
FACOALAI17: fatty-acid--CoA ligase (ANTEISO17) | ATP + Coenzyme A + Fatty acid (Anteiso-C17:0) ⇌ fa12coa,Anteiso-C17:0 CoA Anteisoheptadecanoyl-CoA + AMP + Diphosphate | cytosol | 6.2.1.3 | ETDT_RS05890 or ETDT_RS09955 or WP_035604998.1 | -
FACOALI14: fatty-acid--CoA ligase (ISO14) | ATP + Coenzyme A + Fatty acid (Iso-C14:0) ⇌ AMP + fa1coa,Iso-C14:0 CoA Isotetradecanoyl-CoA + Diphosphate | cytosol | 6.2.1.3 | ETDT_RS05890 or ETDT_RS09955 or WP_035604998.1 | -
FACOALI15: fatty-acid--CoA ligase (ISO15) | ATP + Coenzyme A + Fatty acid (Iso-C15:0) ⇌ AMP + fa3coa,Iso-C15:0 CoA Isopentadecanoyl-CoA + Diphosphate | cytosol | 6.2.1.3 | ETDT_RS05890 or ETDT_RS09955 or WP_035604998.1 | -
FACOALI16: fatty-acid--CoA ligase (ISO16) | ATP + Coenzyme A + Fatty acid (iso-C16:0) ⇌ AMP + fa6coa,Iso-C16:0 CoA Isohexadecanoyl-CoA + Diphosphate | cytosol | 6.2.1.3 | WP_035604998.1 or ETDT_RS09955 or ETDT_RS05890 | -
FACOALI17: fatty-acid--CoA ligase (ISO17) | ATP + Coenzyme A + Fatty acid (Iso-C17:0) ⇌ AMP + fa11coa, Iso-C17:0 CoA Isoheptadecanoyl-CoA + Diphosphate | cytosol | 6.2.1.3 | WP_035604998.1 or ETDT_RS09955 or ETDT_RS05890 | -
HACD1: 3-hydroxyacyl-CoA dehydrogenase (acetoacetyl-CoA) | Acetoacetyl-CoA + proton + Nicotinamide adenine dinucleotide - reduced ⇌ (S)-3-hydroxybutanoyl-CoA(4-) + Nicotinamide adenine dinucleotide | cytosol | 1.1.1.35 | - | -
ECOAH1: 3-hydroxyacyl-CoA dehydratase (3-hydroxybutanoyl-CoA) | (S)-3-hydroxybutanoyl-CoA(4-) ⇌ crotonoyl-CoA(4-) + Water | cytosol | 4.2.1.17 | - | -
3HAD100: 3-hydroxyacyl-[acyl-carrier-protein] dehydratase (n-C10:0) | (R)-3-Hydroxydecanoyl-[acyl-carrier protein] → Water + trans-Dec-2-enoyl-[acyl-carrier protein] | cytosol | 4.2.1.59 | - | -
EAR100x: enoyl-[acyl-carrier-protein] reductase (NADH) (n-C10:0) | proton + Nicotinamide adenine dinucleotide - reduced + trans-Dec-2-enoyl-[acyl-carrier protein] → Decanoyl-ACP (n-C10:0ACP) + Nicotinamide adenine dinucleotide | cytosol | 1.3.1.9 | - | -
3OAS120: 3-oxoacyl-[acyl-carrier-protein] synthase (n-C12:0) | Decanoyl-ACP (n-C10:0ACP) + proton + Malonyl-[acyl-carrier protein] → 3-Oxododecanoyl-[acyl-carrier protein] + acyl carrier protein + Carbon dioxide | cytosol | 2.3.1.41 | (ETDT_RS05410 and ETDT_RS05390) or ETDT_RS07035 or WP_035603726.1 | -
3OAR120: 3-oxoacyl-[acyl-carrier-protein] reductase (n-C12:0) | 3-Oxododecanoyl-[acyl-carrier protein] + proton + Nicotinamide adenine dinucleotide phosphate - reduced ⇌ (R)-3-Hydroxydodecanoyl-[acyl-carrier protein] + Nicotinamide adenine dinucleotide phosphate | cytosol | 1.1.1.100 | ETDT_RS05400 | -
3HAD120: 3-hydroxyacyl-[acyl-carrier-protein] dehydratase (n-C12:0) | (R)-3-Hydroxydodecanoyl-[acyl-carrier protein] → Water + trans-Dodec-2-enoyl-[acyl-carrier protein] | cytosol | 4.2.1.59 | - | -
EAR120x: enoyl-[acyl-carrier-protein] reductase (NADH) (n-C12:0) | proton + Nicotinamide adenine dinucleotide - reduced + trans-Dodec-2-enoyl-[acyl-carrier protein] → Dodecanoyl-ACP (n-C12:0ACP) + Nicotinamide adenine dinucleotide | cytosol | 1.3.1.9 | - | -
3OAS140: 3-oxoacyl-[acyl-carrier-protein] synthase (n-C14:0) | Dodecanoyl-ACP (n-C12:0ACP) + proton + Malonyl-[acyl-carrier protein] → 3-Oxotetradecanoyl-[acyl-carrier protein] + acyl carrier protein + Carbon dioxide | cytosol | 2.3.1.41 | (ETDT_RS05410 and ETDT_RS05390) or ETDT_RS07035 or WP_035603726.1 | -
3OAR140: 3-oxoacyl-[acyl-carrier-protein] reductase (n-C14:0) | 3-Oxotetradecanoyl-[acyl-carrier protein] + proton + Nicotinamide adenine dinucleotide phosphate - reduced ⇌ (R)-3-Hydroxytetradecanoyl-[acyl-carrier protein] + Nicotinamide adenine dinucleotide phosphate | cytosol | 1.1.1.100 | ETDT_RS05400 | -
3HAD140: 3-hydroxyacyl-[acyl-carrier-protein] dehydratase (n-C14:0) | (R)-3-Hydroxytetradecanoyl-[acyl-carrier protein] → Water + trans-Tetradec-2-enoyl-[acyl-carrier protein] | cytosol | 4.2.1.59 | - | -
EAR140x: enoyl-[acyl-carrier-protein] reductase (NADH) (n-C14:0) | proton + Nicotinamide adenine dinucleotide - reduced + trans-Tetradec-2-enoyl-[acyl-carrier protein] → Myristoyl-ACP (n-C14:0ACP) + Nicotinamide adenine dinucleotide | cytosol | 1.3.1.9 | - | -
3OAS160: 3-oxoacyl-[acyl-carrier-protein] synthase (n-C16:0) | proton + Malonyl-[acyl-carrier protein] + Myristoyl-ACP (n-C14:0ACP) → 3-Oxohexadecanoyl-[acyl-carrier protein] + acyl carrier protein + Carbon dioxide | cytosol | 2.3.1.41 | (ETDT_RS05410 and ETDT_RS05390) or ETDT_RS07035 or WP_035603726.1 | -
3OAR160: 3-oxoacyl-[acyl-carrier-protein] reductase (n-C16:0) | 3-Oxohexadecanoyl-[acyl-carrier protein] + proton + Nicotinamide adenine dinucleotide phosphate - reduced ⇌ R-3-hydroxypalmitoyl-[acyl-carrier protein] + Nicotinamide adenine dinucleotide phosphate | cytosol | 1.1.1.100 | ETDT_RS05400 | -
3HAD160: 3-hydroxyacyl-[acyl-carrier-protein] dehydratase (n-C16:0) | R-3-hydroxypalmitoyl-[acyl-carrier protein] → Water + trans-Hexadec-2-enoyl-[acyl-carrier protein] | cytosol | 4.2.1.59 | - | -
EAR160x: enoyl-[acyl-carrier-protein] reductase (NADH) (n-C16:0) | proton + Nicotinamide adenine dinucleotide - reduced + trans-Hexadec-2-enoyl-[acyl-carrier protein] → Nicotinamide adenine dinucleotide + Palmitoyl-ACP (n-C16:0ACP) | cytosol | 1.3.1.9 | - | -
3OAS180: 3-oxoacyl-[acyl-carrier-protein] synthase (n-C18:0) | proton + Malonyl-[acyl-carrier protein] + Palmitoyl-ACP (n-C16:0ACP) → 3-Oxooctadecanoyl-[acyl-carrier protein] + acyl carrier protein + Carbon dioxide | cytosol | 2.3.1.41 | ETDT_RS05410 and ETDT_RS05390 | -
3OAR180: 3-oxoacyl-[acyl-carrier-protein] reductase (n-C18:0) | 3-Oxooctadecanoyl-[acyl-carrier protein] + proton + Nicotinamide adenine dinucleotide phosphate - reduced ⇌ (R)-3-Hydroxyoctadecanoyl-[acyl-carrier protein] + Nicotinamide adenine dinucleotide phosphate | cytosol | 1.1.1.100 | ETDT_RS05400 | -
3HAD180: 3-hydroxyacyl-[acyl-carrier-protein] dehydratase (n-C18:0) | (R)-3-Hydroxyoctadecanoyl-[acyl-carrier protein] → Water + trans-octadec-2-enoyl-[acyl-carrier protein] | cytosol | 4.2.1.59 | - | -
EAR180x: enoyl-[acyl-carrier-protein] reductase (NADH) (n-C18:0) | proton + Nicotinamide adenine dinucleotide - reduced + trans-octadec-2-enoyl-[acyl-carrier protein] → Nicotinamide adenine dinucleotide + Octadecanoyl-ACP (n-C18:0ACP) | cytosol | 1.3.1.9 | - | -
FAS140ACPrev: Fatty-acyl-ACP synthase (n-C14:0ACP), reversed | acyl carrier protein + Carbon dioxide + Water + Myristoyl-ACP (n-C14:0ACP) + 2 Nicotinamide adenine dinucleotide phosphate → Dodecanoyl-ACP (n-C12:0ACP) + 3 proton + Malonyl-[acyl-carrier protein] + 2 Nicotinamide adenine dinucleotide phosphate - reduced | cytosol | - | - | -
3OAS100: 3-oxoacyl-[acyl-carrier-protein] synthase (n-C10:0) | proton + Malonyl-[acyl-carrier protein] + Octanoyl-ACP (n-C8:0ACP) → 3-Oxodecanoyl-[acyl-carrier protein] + acyl carrier protein + Carbon dioxide | cytosol | 2.3.1.41 | (ETDT_RS05390 and ETDT_RS05410) or ETDT_RS07035 or WP_035603726.1 | -
3OAR100: 3-oxoacyl-[acyl-carrier-protein] reductase (n-C10:0) | 3-Oxodecanoyl-[acyl-carrier protein] + proton + Nicotinamide adenine dinucleotide phosphate - reduced ⇌ (R)-3-Hydroxydecanoyl-[acyl-carrier protein] + Nicotinamide adenine dinucleotide phosphate | cytosol | 1.1.1.100 | ETDT_RS05400 | -
3OAS10M11: 10-methyl-undecanoyl-ACPmalonyl-[acyl-carrier-protein] C-acyltransferase (decarboxylating) | 10-methyl-undecanoyl-ACP + proton + Malonyl-[acyl-carrier protein] → 12-methyl-3-oxo-tridecanoyl-ACP + acyl carrier protein + Carbon dioxide | cytosol | 2.3.1.41 | ETDT_RS05390 and ETDT_RS05410 | -
3OAR12M13: 12-methyl-3-oxo-tridecanoyl-ACPNADP+ oxidoreductase | 12-methyl-3-oxo-tridecanoyl-ACP + proton + Nicotinamide adenine dinucleotide phosphate - reduced ⇌ 12-methyl-3-hydroxy-tridecanoyl-ACP + Nicotinamide adenine dinucleotide phosphate | cytosol | 1.1.1.100 | ETDT_RS05400 | -
3OAS10M12: 10-methyl-dodecanoyl-ACPmalonyl-[acyl-carrier-protein] C-acyltransferase (decarboxylating) | 10-methyl-dodecanoyl-ACP + proton + Malonyl-[acyl-carrier protein] → 12-methyl-3-oxo-tetra-decanoyl-ACP + acyl carrier protein + Carbon dioxide | cytosol | 2.3.1.41 | ETDT_RS05390 and ETDT_RS05410 | -
3OAR12M14: 12-methyl-3-oxo-tetra-decanoyl-ACPNADP+ oxidoreductase | 12-methyl-3-oxo-tetra-decanoyl-ACP + proton + Nicotinamide adenine dinucleotide phosphate - reduced ⇌ 12-methyl-3-hydroxy-tetra-decanoyl-ACP + Nicotinamide adenine dinucleotide phosphate | cytosol | 1.1.1.100 | ETDT_RS05400 | -
3HAD12M14: 12-methyl-3-hydroxy-tetra-decanoyl-ACP hydro-lyase | 12-methyl-3-hydroxy-tetra-decanoyl-ACP → 12-methyl-trans-tetra-dec-2-enoyl-ACP + Water | cytosol | 4.2.1.59 | - | -
EAR12M14: 12mtmrs2eACP[c][e]:nad[c]P+ oxidoreductase (A-specific) | 12-methyl-trans-tetra-dec-2-enoyl-ACP + proton + Nicotinamide adenine dinucleotide phosphate - reduced → 12-methyl-tetra-decanoyl-ACP + Nicotinamide adenine dinucleotide phosphate | cytosol | 1.3.1.10 | - | -
3OAS12M14: 12-methyl-tetra-decanoyl-ACPmalonyl-[acyl-carrier-protein] C-acyltransferase (decarboxylating) | 12-methyl-tetra-decanoyl-ACP + proton + Malonyl-[acyl-carrier protein] → 14-methyl-3-oxo-hexa-decanoyl-ACP + acyl carrier protein + Carbon dioxide | cytosol | 2.3.1.41 | ETDT_RS05410 and ETDT_RS05390 | -
3OAR14M16: 14-methyl-3-oxo-hexa-decanoyl-ACPNADP+ oxidoreductase | 14-methyl-3-oxo-hexa-decanoyl-ACP + proton + Nicotinamide adenine dinucleotide phosphate - reduced ⇌ 14-methyl-3-hydroxy-hexa-decanoyl-ACP + Nicotinamide adenine dinucleotide phosphate | cytosol | 1.1.1.100 | ETDT_RS05400 | -
3HAD14M16: 14-methyl-3-hydroxy-hexa-decanoyl-ACP hydro-lyase | 14-methyl-3-hydroxy-hexa-decanoyl-ACP → 14-methyl-trans-hexa-dec-2-enoyl-ACP + Water | cytosol | 4.2.1.59 | - | -
EAR14M16: 14mtpalm2eACP[c][e]:nad[c]P+ oxidoreductase (A-specific) | 14-methyl-trans-hexa-dec-2-enoyl-ACP + proton + Nicotinamide adenine dinucleotide phosphate - reduced → 14-methyl-hexa-decanoyl-ACP + Nicotinamide adenine dinucleotide phosphate | cytosol | 1.3.1.10 | - | -
3OAS11M12: 11-methyl-dodecanoyl-ACPmalonyl-[acyl-carrier-protein] C-acyltransferase (decarboxylating) | 11-methyl-dodecanoyl-ACP + proton + Malonyl-[acyl-carrier protein] → 13-methyl-3-oxo-tetra-decanoyl-ACP + acyl carrier protein + Carbon dioxide | cytosol | 2.3.1.41 | ETDT_RS05410 and ETDT_RS05390 | -
3OAR13M14: 13-methyl-3-oxo-tetra-decanoyl-ACPNADP+ oxidoreductase | 13-methyl-3-oxo-tetra-decanoyl-ACP + proton + Nicotinamide adenine dinucleotide phosphate - reduced ⇌ 13-methyl-3-hydroxy-tetra-decanoyl-ACP + Nicotinamide adenine dinucleotide phosphate | cytosol | 1.1.1.100 | ETDT_RS05400 | -
3HAD13M14: 13-methyl-3-hydroxy-tetra-decanoyl-ACP hydro-lyase | 13-methyl-3-hydroxy-tetra-decanoyl-ACP → 13-methyl-trans-tetra-dec-2-enoyl-ACP + Water | cytosol | 4.2.1.59 | - | -
EAR13M14: 13mtmrs2eACP[c][e]:nad[c]P+ oxidoreductase (A-specific) | 13-methyl-trans-tetra-dec-2-enoyl-ACP + proton + Nicotinamide adenine dinucleotide phosphate - reduced → 13-methyl-tetra-decanoyl-ACP + Nicotinamide adenine dinucleotide phosphate | cytosol | 1.3.1.10 | - | -
3OAS13M14: 13-methyl-tetra-decanoyl-ACPmalonyl-[acyl-carrier-protein] C-acyltransferase (decarboxylating) | 13-methyl-tetra-decanoyl-ACP + proton + Malonyl-[acyl-carrier protein] → 15-methyl-3-oxo-hexa-decanoyl-ACP + acyl carrier protein + Carbon dioxide | cytosol | 2.3.1.41 | ETDT_RS05390 and ETDT_RS05410 | -
3OAR15M16: 15-methyl-3-oxo-hexa-decanoyl-ACPNADP+ oxidoreductase | 15-methyl-3-oxo-hexa-decanoyl-ACP + proton + Nicotinamide adenine dinucleotide phosphate - reduced ⇌ 15-methyl-3-hydroxy-hexa-decanoyl-ACP + Nicotinamide adenine dinucleotide phosphate | cytosol | 1.1.1.100 | ETDT_RS05400 | -
3HAD15M16: 15-methyl-3-hydroxy-hexa-decanoyl-ACP hydro-lyase | 15-methyl-3-hydroxy-hexa-decanoyl-ACP → 15-methyl-trans-hexa-dec-2-enoyl-ACP + Water | cytosol | 4.2.1.59 | - | -
EAR15M16: 15mtpalm2eACP[c][e]:nad[c]P+ oxidoreductase (A-specific) | 15-methyl-trans-hexa-dec-2-enoyl-ACP + proton + Nicotinamide adenine dinucleotide phosphate - reduced → 15-methyl-hexa-decanoyl-ACP + Nicotinamide adenine dinucleotide phosphate | cytosol | 1.3.1.10 | - | -
3OAS12M13: 12-methyl-tridecanoyl-ACPmalonyl-[acyl-carrier-protein] C-acyltransferase (decarboxylating) | 12-methyl-tridecanoyl-ACP + proton + Malonyl-[acyl-carrier protein] → 14-methyl-3-oxo-pentadecanoyl-ACP + acyl carrier protein + Carbon dioxide | cytosol | 2.3.1.41 | ETDT_RS05390 and ETDT_RS05410 | -
3OAR14M15: 14-methyl-3-oxo-pentadecanoyl-ACPNADP+ oxidoreductase | 14-methyl-3-oxo-pentadecanoyl-ACP + proton + Nicotinamide adenine dinucleotide phosphate - reduced ⇌ 14-methyl-3-hydroxy-pentadecanoyl-ACP + Nicotinamide adenine dinucleotide phosphate | cytosol | 1.1.1.100 | ETDT_RS05400 | -
3OAS2M3: 2-methylpropionyl-ACPmalonyl-[acyl-carrier-protein] C-acyltransferase (decarboxylating) | 2-methylpropionyl-ACP,isobutyryl-ACP + proton + Malonyl-[acyl-carrier protein] → 4-methyl-3-oxo-pentanoyl-ACP + acyl carrier protein + Carbon dioxide | cytosol | 2.3.1.41 | ETDT_RS05390 and ETDT_RS05410 | -
3OAR4M5: 4-methyl-3-oxo-pentanoyl-ACPNADP+ oxidoreductase | 4-methyl-3-oxo-pentanoyl-ACP + proton + Nicotinamide adenine dinucleotide phosphate - reduced ⇌ 4-methyl-3-hydroxy-pentanoyl-ACP + Nicotinamide adenine dinucleotide phosphate | cytosol | 1.1.1.100 | ETDT_RS05400 | -
3OAS3M4: 3-methylbutanoyl-ACPmalonyl-[acyl-carrier-protein] C-acyltransferase (decarboxylating) | 3-methylbutanoyl-ACP,isovaleryl-ACP + proton + Malonyl-[acyl-carrier protein] → 5-methyl-3-oxo-hexanoyl-ACP + acyl carrier protein + Carbon dioxide | cytosol | 2.3.1.41 | ETDT_RS05410 and ETDT_RS05390 | -
3OAR5M6: 5-methyl-3-oxo-hexanoyl-ACPNADP+ oxidoreductase | 5-methyl-3-oxo-hexanoyl-ACP + proton + Nicotinamide adenine dinucleotide phosphate - reduced ⇌ 5-methyl-3-hydroxy-hexanoyl-ACP + Nicotinamide adenine dinucleotide phosphate | cytosol | 1.1.1.100 | ETDT_RS05400 | -
3HAD5M6: 5-methyl-3-hydroxy-hexanoyl-ACP hydro-lyase | 5-methyl-3-hydroxy-hexanoyl-ACP → 5-methyl-trans-hex-2-enoyl-ACP + Water | cytosol | 4.2.1.59 | - | -
EAR5M6: 5mthex2eACP[c][e]:nad[c]P+ oxidoreductase (A-specific) | 5-methyl-trans-hex-2-enoyl-ACP + proton + Nicotinamide adenine dinucleotide phosphate - reduced → 5-methyl-hexanoyl-ACP + Nicotinamide adenine dinucleotide phosphate | cytosol | 1.3.1.10 | - | -
3OAS5M6: 5-methyl-hexanoyl-ACPmalonyl-[acyl-carrier-protein] C-acyltransferase (decarboxylating) | 5-methyl-hexanoyl-ACP + proton + Malonyl-[acyl-carrier protein] → 7-methyl-3-oxo-octanoyl-ACP + acyl carrier protein + Carbon dioxide | cytosol | 2.3.1.41 | ETDT_RS05390 and ETDT_RS05410 | -
3OAR7M8: 7-methyl-3-oxo-octanoyl-ACPNADP+ oxidoreductase | 7-methyl-3-oxo-octanoyl-ACP + proton + Nicotinamide adenine dinucleotide phosphate - reduced ⇌ 7-methyl-3-hydroxy-octanoyl-ACP + Nicotinamide adenine dinucleotide phosphate | cytosol | 1.1.1.100 | ETDT_RS05400 | -
3HAD7M8: 7-methyl-3-hydroxy-octanoyl-ACP hydro-lyase | 7-methyl-3-hydroxy-octanoyl-ACP → 7-methyl-trans-oct-2-enoyl-ACP + Water | cytosol | 4.2.1.59 | - | -
EAR7M8: 7mtoct2eACP[c][e]:nad[c]P+ oxidoreductase (A-specific) | 7-methyl-trans-oct-2-enoyl-ACP + proton + Nicotinamide adenine dinucleotide phosphate - reduced → 7-methyl-octanoyl-ACP + Nicotinamide adenine dinucleotide phosphate | cytosol | 1.3.1.10 | - | -
3OAS7M8: 7-methyl-octanoyl-ACPmalonyl-[acyl-carrier-protein] C-acyltransferase (decarboxylating) | 7-methyl-octanoyl-ACP + proton + Malonyl-[acyl-carrier protein] → 9-methyl-3-oxo-decanoyl-ACP + acyl carrier protein + Carbon dioxide | cytosol | 2.3.1.41 | ETDT_RS05390 and ETDT_RS05410 | -
3OAR9M10: 9-methyl-3-oxo-decanoyl-ACPNADP+ oxidoreductase | 9-methyl-3-oxo-decanoyl-ACP + proton + Nicotinamide adenine dinucleotide phosphate - reduced ⇌ 9-methyl-3-hydroxy-decanoyl-ACP + Nicotinamide adenine dinucleotide phosphate | cytosol | 1.1.1.100 | ETDT_RS05400 | -
3HAD9M10: 9-methyl-3-hydroxy-decanoyl-ACP hydro-lyase | 9-methyl-3-hydroxy-decanoyl-ACP → 9-methyl-trans-dec-2-enoyl-ACP + Water | cytosol | 4.2.1.59 | - | -
EAR9M10: 9mtdec2eACP[c][e]:nad[c]P+ oxidoreductase (A-specific | 9-methyl-trans-dec-2-enoyl-ACP + proton + Nicotinamide adenine dinucleotide phosphate - reduced → 9-methyl-decanoyl-ACP + Nicotinamide adenine dinucleotide phosphate | cytosol | 1.3.1.10 | - | -
3OAS9M10: 9-methyl-decanoyl-ACPmalonyl-[acyl-carrier-protein] C-acyltransferase (decarboxylating) | 9-methyl-decanoyl-ACP + proton + Malonyl-[acyl-carrier protein] → 11-methyl-3-oxo-dodecanoyl-ACP + acyl carrier protein + Carbon dioxide | cytosol | 2.3.1.41 | ETDT_RS05410 and ETDT_RS05390 | -
3OAR11M12: 11-methyl-3-oxo-dodecanoyl-ACPNADP+ oxidoreductase | 11-methyl-3-oxo-dodecanoyl-ACP + proton + Nicotinamide adenine dinucleotide phosphate - reduced ⇌ 11-methyl-3-hydroxy-dodecanoyl-ACP + Nicotinamide adenine dinucleotide phosphate | cytosol | 1.1.1.100 | ETDT_RS05400 | -
3HAD11M12: 11-methyl-3-hydroxy-dodecanoyl-ACP hydro-lyase | 11-methyl-3-hydroxy-dodecanoyl-ACP → 11-methyl-trans-dodec-2-enoyl-ACP + Water | cytosol | 4.2.1.59 | - | -
EAR11M12: 11mtddec2eACP[c][e]:nad[c]P+ oxidoreductase (A-specific) | 11-methyl-trans-dodec-2-enoyl-ACP + proton + Nicotinamide adenine dinucleotide phosphate - reduced → 11-methyl-dodecanoyl-ACP + Nicotinamide adenine dinucleotide phosphate | cytosol | 1.3.1.10 | - | -
3OAS4M3O6: 4-methyl-3-oxo-hexanoyl-ACPmalonyl-[acyl-carrier-protein] C-acyltransferase (decarboxylating) | 2-methylbutanoyl-ACP,2-methylbutyryl-ACP + proton + Malonyl-[acyl-carrier protein] → 4-methyl-3-oxo-hexanoyl-ACP + acyl carrier protein + Carbon dioxide | cytosol | 2.3.1.41 | ETDT_RS05390 and ETDT_RS05410 | -
3OAR4M6: 4-methyl-3-oxo-hexanoyl-ACPNADP+ oxidoreductase | 4-methyl-3-oxo-hexanoyl-ACP + proton + Nicotinamide adenine dinucleotide phosphate - reduced ⇌ 4-methyl-3-hydroxy-hexanoyl-ACP + Nicotinamide adenine dinucleotide phosphate | cytosol | 1.1.1.100 | ETDT_RS05400 | -
3HAD4M6: 4-methyl-3-hydroxy-hexanoyl-ACP hydro-lyase | 4-methyl-3-hydroxy-hexanoyl-ACP → 4-methyl-trans-hex-2-enoyl-ACP + Water | cytosol | 4.2.1.59 | - | -
EAR4M6: 4mthex2eACP[c][e]:nad[c]P+ oxidoreductase (A-specific) | 4-methyl-trans-hex-2-enoyl-ACP + proton + Nicotinamide adenine dinucleotide phosphate - reduced → 4-methyl-hexanoyl-ACP + Nicotinamide adenine dinucleotide phosphate | cytosol | 1.3.1.10 | - | -
3OAS4M6: 4-methyl-hexanoyl-ACPmalonyl-[acyl-carrier-protein] C-acyltransferase (decarboxylating) | 4-methyl-hexanoyl-ACP + proton + Malonyl-[acyl-carrier protein] → 6-methyl-3-oxo-octanoyl-ACP + acyl carrier protein + Carbon dioxide | cytosol | 2.3.1.41 | ETDT_RS05390 and ETDT_RS05410 | -
3OAR6M8: 6-methyl-3-oxo-octanoyl-ACPNADP+ oxidoreductase | 6-methyl-3-oxo-octanoyl-ACP + proton + Nicotinamide adenine dinucleotide phosphate - reduced ⇌ 6-methyl-3-hydroxy-octanoyl-ACP + Nicotinamide adenine dinucleotide phosphate | cytosol | 1.1.1.100 | ETDT_RS05400 | -
3HAD6M8: 6-methyl-3-hydroxy-octanoyl-ACP hydro-lyase | 6-methyl-3-hydroxy-octanoyl-ACP → 6-methyl-trans-oct-2-enoyl-ACP + Water | cytosol | 4.2.1.59 | - | -
EAR6M8: 6mtoct2eACP[c][e]:nad[c]P+ oxidoreductase (A-specific) | 6-methyl-trans-oct-2-enoyl-ACP + proton + Nicotinamide adenine dinucleotide phosphate - reduced → 6-methyl-octanoyl-ACP + Nicotinamide adenine dinucleotide phosphate | cytosol | 1.3.1.10 | - | -
3OAS6M8: 6-methyl-octanoyl-ACPmalonyl-[acyl-carrier-protein] C-acyltransferase (decarboxylating) | 6-methyl-octanoyl-ACP + proton + Malonyl-[acyl-carrier protein] → 8-methyl-3-oxo-decanoyl-ACP + acyl carrier protein + Carbon dioxide | cytosol | 2.3.1.41 | ETDT_RS05390 and ETDT_RS05410 | -
3OAR8M10: 8-methyl-3-oxo-decanoyl-ACPNADP+ oxidoreductase | 8-methyl-3-oxo-decanoyl-ACP + proton + Nicotinamide adenine dinucleotide phosphate - reduced ⇌ 8-methyl-3-hydroxy-decanoyl-ACP + Nicotinamide adenine dinucleotide phosphate | cytosol | 1.1.1.100 | ETDT_RS05400 | -
3HAD8M10: 8-methyl-3-hydroxy-decanoyl-ACP hydro-lyase | 8-methyl-3-hydroxy-decanoyl-ACP → 8-methyl-trans-dec-2-enoyl-ACP + Water | cytosol | 4.2.1.59 | - | -
EAR8M10: 8mtdec2eACP[c][e]:nad[c]P+ oxidoreductase (A-specific) | 8-methyl-trans-dec-2-enoyl-ACP + proton + Nicotinamide adenine dinucleotide phosphate - reduced → 8-methyl-decanoyl-ACP + Nicotinamide adenine dinucleotide phosphate | cytosol | 1.3.1.10 | - | -
3OAS8M10: 8-methyl-decanoyl-ACPmalonyl-[acyl-carrier-protein] C-acyltransferase (decarboxylating) | 8-methyl-decanoyl-ACP + proton + Malonyl-[acyl-carrier protein] → 10-methyl-3-oxo-dodecanoyl-ACP + acyl carrier protein + Carbon dioxide | cytosol | 2.3.1.41 | ETDT_RS05410 and ETDT_RS05390 | -
3OAR10M12: 10-methyl-3-oxo-dodecanoyl-ACPNADP+ oxidoreductase | 10-methyl-3-oxo-dodecanoyl-ACP + proton + Nicotinamide adenine dinucleotide phosphate - reduced ⇌ 10-methyl-3-hydroxy-dodecanoyl-ACP + Nicotinamide adenine dinucleotide phosphate | cytosol | 1.1.1.100 | ETDT_RS05400 | -
3HAD10M12: 10-methyl-3-hydroxy-dodecanoyl-ACP hydro-lyase | 10-methyl-3-hydroxy-dodecanoyl-ACP → 10-methyl-trans-dodec-2-enoyl-ACP + Water | cytosol | 4.2.1.59 | - | -
EAR10M12: 10mtddec2eACP[c][e]:nad[c]P+ oxidoreductase (A-specific) | 10-methyl-trans-dodec-2-enoyl-ACP + proton + Nicotinamide adenine dinucleotide phosphate - reduced → 10-methyl-dodecanoyl-ACP + Nicotinamide adenine dinucleotide phosphate | cytosol | 1.3.1.10 | - | -
3OAS4M5: 4-methyl-pentanoyl-ACPmalonyl-[acyl-carrier-protein] C-acyltransferase (decarboxylating) | 4-methyl-pentanoyl-ACP + proton + Malonyl-[acyl-carrier protein] → 6-methyl-3-oxo-heptanoyl-ACP + acyl carrier protein + Carbon dioxide | cytosol | 2.3.1.41 | ETDT_RS05390 and ETDT_RS05410 | -
3OAR6M7: 6-methyl-3-oxo-heptanoyl-ACPNADP+ oxidoreductase | 6-methyl-3-oxo-heptanoyl-ACP + proton + Nicotinamide adenine dinucleotide phosphate - reduced ⇌ 6-methyl-3-hydroxy-heptanoyl-ACP + Nicotinamide adenine dinucleotide phosphate | cytosol | 1.1.1.100 | ETDT_RS05400 | -
3OAS60: 3-oxoacyl-[acyl-carrier-protein] synthase (n-C6:0) | Butyryl-ACP (n-C4:0ACP) + proton + Malonyl-[acyl-carrier protein] → 3-Oxohexanoyl-[acyl-carrier protein] + acyl carrier protein + Carbon dioxide | cytosol | 2.3.1.41 | (ETDT_RS05410 and ETDT_RS05390) or ETDT_RS07035 or WP_035603726.1 | -
3OAR60: 3-oxoacyl-[acyl-carrier-protein] reductase (n-C6:0) | 3-Oxohexanoyl-[acyl-carrier protein] + proton + Nicotinamide adenine dinucleotide phosphate - reduced ⇌ (R)-3-Hydroxyhexanoyl-[acyl-carrier protein] + Nicotinamide adenine dinucleotide phosphate | cytosol | 1.1.1.100 | ETDT_RS05400 | -
3HAD60: 3-hydroxyacyl-[acyl-carrier-protein] dehydratase (n-C6:0) | (R)-3-Hydroxyhexanoyl-[acyl-carrier protein] → Water + trans-Hex-2-enoyl-[acyl-carrier protein] | cytosol | 4.2.1.59 | - | -
EAR60x: enoyl-[acyl-carrier-protein] reductase (NADH) (n-C6:0) | proton + Nicotinamide adenine dinucleotide - reduced + trans-Hex-2-enoyl-[acyl-carrier protein] → Hexanoyl-ACP (n-C6:0ACP) + Nicotinamide adenine dinucleotide | cytosol | 1.3.1.9 | - | -
3OAS80: 3-oxoacyl-[acyl-carrier-protein] synthase (n-C8:0) | proton + Hexanoyl-ACP (n-C6:0ACP) + Malonyl-[acyl-carrier protein] → 3-Oxooctanoyl-[acyl-carrier protein] + acyl carrier protein + Carbon dioxide | cytosol | 2.3.1.41 | (ETDT_RS05390 and ETDT_RS05410) or ETDT_RS07035 or WP_035603726.1 | -
3OAR80: 3-oxoacyl-[acyl-carrier-protein] reductase (n-C8:0) | 3-Oxooctanoyl-[acyl-carrier protein] + proton + Nicotinamide adenine dinucleotide phosphate - reduced ⇌ (R)-3-Hydroxyoctanoyl-[acyl-carrier protein] + Nicotinamide adenine dinucleotide phosphate | cytosol | 1.1.1.100 | ETDT_RS05400 | -
3HAD80: 3-hydroxyacyl-[acyl-carrier-protein] dehydratase (n-C8:0) | (R)-3-Hydroxyoctanoyl-[acyl-carrier protein] → Water + trans-Oct-2-enoyl-[acyl-carrier protein] | cytosol | 4.2.1.59 | - | -
EAR80x: enoyl-[acyl-carrier-protein] reductase (NADH) (n-C8:0) | proton + Nicotinamide adenine dinucleotide - reduced + trans-Oct-2-enoyl-[acyl-carrier protein] → Nicotinamide adenine dinucleotide + Octanoyl-ACP (n-C8:0ACP) | cytosol | 1.3.1.9 | - | -
3OAS6M7: 6-methyl-heptanoyl-ACPmalonyl-[acyl-carrier-protein] C-acyltransferase (decarboxylating) | 6-methyl-heptanoyl-ACP + proton + Malonyl-[acyl-carrier protein] → 8-methyl-3-oxo-nonanoyl-ACP + acyl carrier protein + Carbon dioxide | cytosol | 2.3.1.41 | ETDT_RS05390 and ETDT_RS05410 | -
3OAR8M9: 8-methyl-3-oxo-nonanoyl-ACPNADP+ oxidoreductase | 8-methyl-3-oxo-nonanoyl-ACP + proton + Nicotinamide adenine dinucleotide phosphate - reduced ⇌ 8-methyl-3-hydroxy-nonanoyl-ACP + Nicotinamide adenine dinucleotide phosphate | cytosol | 1.1.1.100 | ETDT_RS05400 | -
3OAS8M9: 8-methyl-nonanoyl-ACPmalonyl-[acyl-carrier-protein] C-acyltransferase (decarboxylating) | 8-methyl-nonanoyl-ACP + proton + Malonyl-[acyl-carrier protein] → 10-methyl-3-oxo-undecanoyl-ACP + acyl carrier protein + Carbon dioxide | cytosol | 2.3.1.41 | ETDT_RS05410 and ETDT_RS05390 | -
3OAR10M11: 10-methyl-3-oxo-undecanoyl-ACPNADP+ oxidoreductase | 10-methyl-3-oxo-undecanoyl-ACP + proton + Nicotinamide adenine dinucleotide phosphate - reduced ⇌ 10-methyl-3-hydroxy-undecanoyl-ACP + Nicotinamide adenine dinucleotide phosphate | cytosol | 1.1.1.100 | ETDT_RS05400 | -
KAS14: beta-ketoacyl-ACP synthase | Acetyl-ACP + proton + Malonyl-[acyl-carrier protein] → acyl carrier protein + Acetoacetyl-ACP + Carbon dioxide | cytosol | 2.3.1.41 | (ETDT_RS05410 and ETDT_RS05390) or ETDT_RS07035 or WP_035603726.1 | -
3OAR40: 3-oxoacyl-[acyl-carrier-protein] reductase (n-C4:0) | Acetoacetyl-ACP + proton + Nicotinamide adenine dinucleotide phosphate - reduced ⇌ (3R)-3-Hydroxyacyl-[acyl-carrier protein] + Nicotinamide adenine dinucleotide phosphate | cytosol | 1.1.1.100 | ETDT_RS05400 | -
3HAD40: 3-hydroxyacyl-[acyl-carrier-protein] dehydratase (n-C4:0) | (3R)-3-Hydroxyacyl-[acyl-carrier protein] → But-2-enoyl-[acyl-carrier protein] + Water | cytosol | 4.2.1.59 | - | -
EAR40x: enoyl-[acyl-carrier-protein] reductase (NADH) (n-C4:0) | But-2-enoyl-[acyl-carrier protein] + proton + Nicotinamide adenine dinucleotide - reduced → Butyryl-ACP (n-C4:0ACP) + Nicotinamide adenine dinucleotide | cytosol | 1.3.1.9 | - | -